Lactobacillus crispatus strain UMNLC25 (Tjmoutinho/Lactobacillus): Atrazine degradation
Organism: Lactobacillus crispatus
4 reactions and 3 genes.
The model file names no subsystems; reactions are grouped by the subsystem or pathway that their identifiers have in BiGG, VMH, KEGG or MetaCyc, so a group may be only a fragment of its pathway.

1. rxn04779 (rxn04779_c), EC 3.5.4.-
   H2O + H+ + Cyromazine <-> NH3 + N-Cyclopropylammeline  (cytosol)
   Genes: 47770__SBML_DOTXSBML_DOT__peg_._1234

2. rxn04780 (rxn04780_c), EC 3.5.4.-
   H2O + H+ + N-Cyclopropylammeline <-> NH3 + N-Cyclopropylammelide  (cytosol)
   Genes: 47770__SBML_DOTXSBML_DOT__peg_._1234

3. rxn04781 (rxn04781_c), EC 3.5.4.-
   H2O + H+ + N-Cyclopropylammelide <-> Cyanuric acid + Cyclopropylamine  (cytosol)
   Genes: 47770__SBML_DOTXSBML_DOT__peg_._1234

4. biuret amidohydrolase (rxn03849_c), EC 3.5.1.84
   H2O + Biuret <-> NH3 + Allophanate  (cytosol)
   Genes: 47770__SBML_DOTXSBML_DOT__peg_._1905 or 47770__SBML_DOTXSBML_DOT__peg_._1986

Genes: 47770__SBML_DOTXSBML_DOT__peg_._1234, 47770__SBML_DOTXSBML_DOT__peg_._1905, 47770__SBML_DOTXSBML_DOT__peg_._1986